Path2Models BMID000000141297: Styrene degradation
Organism: Escherichia coli O26:H11 (strain 11368 / EHEC)
4 reactions and 4 genes.
The model assigns no subsystems; reactions are grouped by the KEGG pathway of their KEGG reaction, so a group may be only a fragment of its pathway. Arrows are two-way because the pipeline did not curate directions.

reaction | equation | compartment | EC | gene rule | PMID
MNXR652_i: Phenylacetaldehyde:NAD+ oxidoreductase | H2O + phenylacetaldehyde + NAD(+) ⇌ 2 H(+) + NADH(2-) + phenylacetate | intracellular | 1.2.1.39, 1.2.1.5 | ECO26_1989 or MetaCyc_GCY7_2046_MONOMER | -
MNXR11690_i: acrylamide hydro-lyase | H2O + acrylonitrile ⇌ acrylamide | intracellular | 4.2.1.66, 4.2.1.84 | - | -
MNXR55043_i: R05551 | H2O + acrylamide ⇌ acrylate + NH4(+) | intracellular | 3.5.1.4, 3.5.1.49 | MetaCyc_GCY7_713_MONOMER or MetaCyc_GCY7_5542_MONOMER | -
MNXR9964_i: Acrylonitrile aminohydrolase | H(+) + 2 H2O + acrylonitrile ⇌ H(+) + acrylate + NH4(+) | intracellular | 3.5.5.1, 3.5.5.5, 3.5.5.7 | - | -

Genes: ECO26_1989, MetaCyc_GCY7_2046_MONOMER, MetaCyc_GCY7_713_MONOMER, MetaCyc_GCY7_5542_MONOMER